One subsystem of L_lactis_3A (DriesClose/Validation-PaRMMoSaHN), a genome-scale metabolic model of an organism or community that the file does not name: 4 reactions and 3 genes.

1. trehalose 6-phosphate:phosphate b-D-glucosyltransferase, EC 2.4.1.216
   Phosphate + Trehalose 6-phosphate -> D-glucose-6-phosphate + beta-D-Glucose 1-phosphate  (cytosol)
   Genes: EABAIN_02355 or EABAIN_09045

2. beta-D-Glucose 1-phosphate 1,6-phosphomutase, EC 5.4.2.6
   beta-D-Glucose 1-phosphate <-> beta-D-Glucose 6-phosphate  (cytosol)
   Genes: EABAIN_02360

3. trehalose 6-phosphate:phosphate b-D-glucosyltransferase, EC 2.4.1.216
   Phosphate + Trehalose 6-phosphate -> beta-D-Glucose 1-phosphate + 6-O-phosphonato-alpha-D-glucopyranose  (cytosol)
   Genes: EABAIN_02355 or EABAIN_09045

4. trehalose 6-phosphate:phosphate beta-D-glucosyltransferase, EC 2.4.1.216
   Phosphate + Trehalose 6-phosphate -> beta-D-Glucose 1-phosphate + beta-D-Glucose 6-phosphate  (cytosol)
   Genes: EABAIN_02355 or EABAIN_09045

Genes: EABAIN_02360, EABAIN_02355, EABAIN_09045

Subsystem: trehalose degradation III